One subsystem of Model Exported from COBRA Toolbox (hongzhonglu/yeast_GEM_multi_omics_analysis), a genome-scale metabolic model of Saccharomyces cerevisiae S288C: 9 reactions and 18 genes.

1. alpha 1,2-mannosyltransferase
   beta-D-mannosyldiacetylchitobiosyldiphosphodolichol + GDP-alpha-D-mannose + H+ -> alpha-D-mannosyl-beta-D-mannosyldiacetylchitobiosyldiphosphodolichol + GDP  (cytoplasm)
   Genes: KTR4 [YBR199W] or KTR3 [YBR205W] or KRE2 [YDR483W] or YUR1 [YJL139C] or KTR2 [YKR061W] or KTR5 [YNL029C] or KTR1 [YOR099W] or KTR6 [YPL053C]
   Note: model.S(604,171) curated (PR #222)

2. dolichyl-phosphate D-mannosyltransferase
   dolichyl phosphate + GDP-alpha-D-mannose -> dolichyl D-mannosyl phosphate + GDP + H+  (cytoplasm)
   Genes: DPM1 [YPR183W]
   Note: model.S(601,318) curated (PR #222)

3. dolichyl-phosphate-mannose--protein mannosyltransferase
   dolichyl D-mannosyl phosphate -> dolichyl phosphate + mannan  (cytoplasm)
   Genes: (PMT2 [YAL023C] and PMT1 [YDL095W]) or PMT5 [YDL093W] or PMT4 [YJR143C] or PMT3 [YOR321W]
   Note: model.S(602,319) curated (PR #222)

4. dolichyl beta-D-glucosyl phosphate:D-Glc-alpha-(1->3)-D-Glc-alpha-(1->3)-D-Man-alpha-(1->2)-D-Man-alpha-(1->2)-D-Man-alpha-(1->3)-[D-Man-alpha-(1->2)-D-Man-alpha-(1->3)-[D-Man-alpha-(1->2)-D-Man-alpha-(1->6)]-D-Man-alpha-(1->6)]-D-Man-beta-(1->4)-D-GlcNAc-beta-(1->4)-D-GlcNAc-diphosphodolichol alpha-1,2-glucosyltransferase
   H+ + Dolichyl beta-D-glucosyl phosphate + G10599 <-> dolichyl phosphate + G00008  (cytoplasm)
   Genes: DIE2 [YGR227W]
   Note: added after new annotation (PR #142) | model.S(602,3618) curated (PR #222)

5. UDPglucose:dolichyl-phosphate beta-D-glucosyltransferase
   dolichyl phosphate + UDP-D-glucose <-> 2 H+ + UDP + Dolichyl beta-D-glucosyl phosphate  (cytoplasm)
   Genes: ALG5 [YPL227C]
   Note: added after new annotation (PR #142) | MetaNetX ID curated (PR #220) | model.S(602,3689) curated (PR #222)

6. Alpha-1,3/1,6-mannosyltransferase ALG2 (EC 2.4.1.132) (EC 2.4.1.257) (Asparagine-linked glycosylation protein 2) (GDP-Man:Man(1)GlcNAc(2)-PP-Dol alpha-1,3-mannosyltransferase) (GDP-Man:Man(1)GlcNAc(2)-PP-dolichol mannosyltransferase) (GDP-Man:Man(2)GlcNAc(2)-PP-Dol alpha-1,6-mannosyltransferase)
   GDP-alpha-D-mannose + G00003 <-> H+ + GDP + G00004  (cytoplasm)
   Genes: ALG2 [YGL065C]
   Note: added after new annotation (PR #142)

7. GDP-D-mannose:D-Man-alpha-(1->3)-D-Man-beta-(1->4)-D-GlcNAc-beta-(1->4)-D-GlcNAc-diphosphodolichol alpha-6-mannosyltransferase
   GDP-alpha-D-mannose + G00004 <-> H+ + GDP + G00005  (cytoplasm)
   Genes: ALG2 [YGL065C]
   Note: added after new annotation (PR #142)

8. GDP-mannose:glycolipid 1,2-alpha-D-mannosyltransferase
   2 GDP-alpha-D-mannose + G00005 <-> 2 H+ + 2 GDP + G10526  (cytoplasm)
   Genes: ALG11 [YNL048W]
   Note: added after new annotation (PR #142)

9. GDP-mannose:glycolipid 1,2-alpha-D-mannosyltransferase
   2 GDP-alpha-D-mannose + G10526 <-> 2 H+ + 2 GDP + G00006  (cytoplasm)
   Genes: ALG11 [YNL048W]
   Note: added after new annotation (PR #142)

Genes: KTR4, KTR3, KRE2, YUR1, KTR2, KTR5, KTR1, KTR6, DPM1, PMT2, PMT1, PMT5, PMT4, PMT3, ALG2, DIE2, ALG11, ALG5

Subsystem: N-glycan biosynthesis